One subsystem of filtered-Reactions.tbl (DriesClose/Validation-PaRMMoSaHN), a genome-scale metabolic model of an organism or community that the file does not name: 7 reactions and 3 genes.

- ATP + D-Fructose → H+ + ADP + D-fructose-6-phosphate in the cytosol. ATP:D-fructose 6-phosphotransferase (EC 2.7.1.4), encoded by EABAIN_03525 or EABAIN_07665.
- D-glucose-6-phosphate ⇌ D-fructose-6-phosphate in the cytosol. D-glucose-6-phosphate aldose-ketose-isomerase (EC 5.3.1.9), encoded by EABAIN_11900.
- beta-D-Glucose 6-phosphate ⇌ D-fructose-6-phosphate in the cytosol. beta-D-Glucose 6-phosphate ketol-isomerase (EC 5.3.1.9), encoded by EABAIN_11900.
- D-glucose-6-phosphate ⇌ beta-D-Glucose 6-phosphate in the cytosol. alpha-D-Glucose 6-phosphate ketol-isomerase (EC 5.3.1.9), encoded by EABAIN_11900.
- ATP + D-Fructose → H+ + ADP + 6-O-phosphonato-beta-D-fructofuranose in the cytosol. ATP:D-fructose 6-phosphotransferase (EC 2.7.1.4), encoded by EABAIN_03525 or EABAIN_07665.
- 6-O-phosphonato-alpha-D-glucopyranose ⇌ 6-O-phosphonato-beta-D-fructofuranose in the cytosol. alpha-D-Glucose 6-phosphate ketol-isomerase (EC 5.3.1.9), encoded by EABAIN_11900.
- ATP + FRUCTOSE → H+ + ADP + 6-O-phosphonato-beta-D-fructofuranose in the cytosol. ATP:D-fructose 6-phosphotransferase (EC 2.7.1.4), encoded by EABAIN_03525 or EABAIN_07665.

Subsystem: sucrose degradation IV (sucrose phosphorylase)